B theta (franciscozorrilla/Chalmers-iGEM2018): Inorganic Ion Transport and Metabolism
Organism: an organism or community that the file does not name
30 reactions.

- silver [c_bth] + H+ [e] -> H+ [c_bth] + silver [e]. silver transport out via proton antiport, no gene assigned.
- Calcium [c_bth] + Sodium [p] <-> Calcium [p] + Sodium [c_bth]. calcium / sodium antiporter (1:1), no gene assigned.
- ATP [c_bth] + Cadmium [c_bth] + H2O [c_bth] -> ADP [c_bth] + Cadmium [p] + H+ [c_bth] + Phosphate [c_bth]. Cadmium (Cd+2) ABC transporter (periplasm) (EC 3.6.3.3, 3.6.3.46), no gene assigned.
- Cadmium [c_bth] + H+ [p] -> Cadmium [p] + H+ [c_bth]. cadmium (Cd+2) transport out via proton antiport (periplasm), no gene assigned.
- Co2+ [e] -> Co2+ [c_bth]. cobalt transport in via permease (no H+), no gene assigned.
- ATP [c_bth] + Co2+ [c_bth] + H2O [c_bth] -> ADP [c_bth] + Co2+ [p] + H+ [c_bth] + Phosphate [c_bth]. Cobalt (Co+2) ABC transporter (periplasm), no gene assigned.
- Co2+ [c_bth] + H+ [p] -> Co2+ [p] + H+ [c_bth]. cobalt (Co+2) transport out via proton antiport (periplasm), no gene assigned.
- ATP [c_bth] + Cu+ [c_bth] + H2O [c_bth] -> ADP [c_bth] + Cu+ [p] + H+ [c_bth] + Phosphate [c_bth]. Copper (Cu +1) ABC transporter (periplasm) (EC 3.6.3.54), no gene assigned.
- ATP [c_bth] + Cu2+ [c_bth] + H2O [c_bth] -> ADP [c_bth] + Cu2+ [p] + H+ [c_bth] + Phosphate [c_bth]. Copper (Cu+2) ABC transporter (periplasm) (EC 3.6.3, 3.6.3.4), no gene assigned.
- ATP [c_bth] + Fe2+ [p] + H2O [c_bth] -> ADP [c_bth] + Fe2+ [c_bth] + H+ [c_bth] + Phosphate [c_bth]. iron (II) transport via ABC system (periplasm), no gene assigned.
- ATP [c_bth] + Fe(III)hydroxamate [p] + H2O [c_bth] -> ADP [c_bth] + Fe(III)hydroxamate [c_bth] + H+ [c_bth] + Phosphate [c_bth]. ferric-dicitrate transport via ABC system (periplasm), no gene assigned.
- ATP [c_bth] + Ferrichrome [p] + H2O [c_bth] -> ADP [c_bth] + Ferrichrome [c_bth] + H+ [c_bth] + Phosphate [c_bth]. ferrichrome transport via ABC system (periplasm) (EC 3.6.3.34), no gene assigned.
- ATP [c_bth] + ferroxamine [p] + H2O [c_bth] -> ADP [c_bth] + ferroxamine [c_bth] + H+ [c_bth] + Phosphate [c_bth]. ferroxamine transport via ABC system (periplasm), no gene assigned.
- ATP [c_bth] + H2O [c_bth] + Hg2+ [c_bth] -> ADP [c_bth] + H+ [c_bth] + Hg2+ [p] + Phosphate [c_bth]. Mercury (Hg+2) ABC transporter (periplasm), no gene assigned.
- H+ [p] + Hg2+ [c_bth] -> H+ [c_bth] + Hg2+ [p]. mercury (Hg+2) transport out via proton antiport (periplasm), no gene assigned.
- ATP [c_bth] + H2O [c_bth] + potassium [p] -> ADP [c_bth] + H+ [c_bth] + potassium [c_bth] + Phosphate [c_bth]. Potassium ABC transporter (periplasm) (EC 3.6.3.10, 3.6.3.12), no gene assigned.
- H+ [p] + potassium [p] -> H+ [c_bth] + potassium [c_bth]. potassium transport in via proton symport (periplasm), no gene assigned.
- magnesium [p] -> magnesium [c_bth]. magnesium (+2) transport in via diffusion, no gene assigned.
- ATP [c_bth] + H2O [c_bth] + magnesium [p] -> ADP [c_bth] + H+ [c_bth] + magnesium [c_bth] + Phosphate [c_bth]. Magnesium (Mg+2) ABC transporter (ubtake, periplasm) (EC 3.6.3.2), no gene assigned.
- H+ [p] + Mn2+ [c_bth] -> H+ [c_bth] + Mn2+ [p]. manganese (Mn+2) transport out via proton antiport (periplasm), no gene assigned.
- 2 H+ [p] + Sodium [c_bth] -> 2 H+ [c_bth] + Sodium [p]. sodium proton antiporter (H:NA is 2) (periplasm), no gene assigned.
- Ammonium [c_bth] <-> Ammonium [p]. ammonia reversible transport (periplasm), no gene assigned.
- ATP [c_bth] + H2O [c_bth] + Phosphate [p] -> ADP [c_bth] + H+ [c_bth] + 2 Phosphate [c_bth]. phosphate transport via ABC system (uptake, periplasm) (EC 3.6.3.27), no gene assigned.
- ATP [c_bth] + H2O [c_bth] + Zinc [c_bth] -> ADP [c_bth] + H+ [c_bth] + Phosphate [c_bth] + Zinc [p]. Zinc (Zn+2) ABC transporter (periplasm) (EC 3.6.3.5), no gene assigned.
- Ammonium [e] <-> Ammonium [p]. ammonia reversible transport (periplasm), no gene assigned.
- ATP [c_bth] + H2O [c_bth] + Sulfate [p] -> ADP [c_bth] + H+ [c_bth] + Phosphate [c_bth] + Sulfate [c_bth]. sulfate transport via ABC system (periplasm) (EC 3.6.3.25), no gene assigned.
- ATP [c_bth] + H2O [c_bth] + nickel [c_bth] -> ADP [c_bth] + H+ [c_bth] + nickel [p] + Phosphate [c_bth]. Nickle (Ni+2) ABC transporter (periplasm) (EC 3.6.3.24), no gene assigned.
- nickel [p] -> nickel [c_bth]. nickel (+2) transport in via permease (no H+), no gene assigned.
- H+ [p] + nickel [c_bth] -> H+ [c_bth] + nickel [p]. nickle (Ni+2) transport out via proton antiport (periplasm), no gene assigned.
- ATP [c_bth] + H2O [c_bth] + nickel [p] -> ADP [c_bth] + H+ [c_bth] + nickel [c_bth] + Phosphate [c_bth]. nickel transport via ABC system (uptake, periplasm) (EC 3.6.3.24), no gene assigned.